Exchange and demand reactions in Weissella cibaria
Subsystem of Weissella_cibaria (ChildrenGutMicrobialGEMs), a genome-scale metabolic model of Weissella cibaria. It holds 127 reactions.

Boundary reactions, cyrosol, enters the system: Protein biosynthesis; DNA replication; RNA transcription.

Boundary reactions, cyrosol, both ways: 4-5-dihydroxy-2-3-pentanedione; glycogen(n-1); Biomass.

Boundary reactions, extracellular, both ways: met-L-ala-L; Ala-Leu; Thyminose; Mg; Gly-Cys; L-methionine R-oxide; Na+; L-Glutamate; methanesulfonate; H+; K+; Zn2+; CELB; Phosphate; Gly-Tyr; Fumarate; Spermidine; Dulcose; Mn2+; Sulfoacetate; L-Arabinose; D-Serine; Glycerol-3-phosphate; L-Lysine; Cys-Gly; ala-L-glu-L; L-Methionine; Butyro-betaine; XAN; D-Glucose; gly-asp-L; D-Fructose; hexanesulfonate; L-Malate; Salicin; Glycine; Ala-His; Nicotinamide ribonucleotide; Gly-Leu; D-Ribose; ala-L-asp-L; L-Proline; D-Mannitol; Glycerol; Xylose; Taurine; Sorbitol; GLCN; Ala-Gln; NH3; L-Glutamine; BET; HYXN; Galactose; L-Serine; Succinate; Fe2+; Isethionate; 2-Oxoglutarate; Cl-; BIOT; gly-glu-L; GLUM; PPi; crotonobetaine; ethanesulfonate; Gly-Gln; gly-asn-L; Cd2+; Cytosine; L-Methionine S-oxide; ARSENOBETAINE; L-Cysteate; Hg2+; butanesulfonate; Sulfate; L-Lactate; L-alanylglycine; MOPS; N-Acetyl-D-glucosamine; Thiamin; Gly-Met; Uracil; LACT; L-Arginine; Ornithine; Cu2+; Pb; TRHL; D-Mannose; Sucrose; D-Alanine; Gly-Phe; Urea; Putrescine; Maltose; ala-L-Thr-L; D-Methionine; gly-pro-L; Allantoin; Ursin; Riboflavin; fe3; H2O; CO2; L-Leucine; L-Phenylalanine; L-Histidine; L-Tyrosine; H2O2; Ca2+; Palmitate; Co2+; ocdca; L-Tryptophan; L-Valine; L-Threonine; L-Isoleucine; H2CO3; L-Cysteine.

Boundary reactions, extracellular, leaves the system: O2.